Pyruvate metabolism in Corynebacteriumruchotii ATCC 33806
Subsystem of AGORA2 Corynebacteriumruchotii ATCC 33806, a genome-scale metabolic model of Corynebacteriumruchotii ATCC 33806, version 2.01. It holds 10 reactions and 9 genes.
Reactions are grouped by the subsystem they have in other AGORA2 strains.

1. aldehyde dehydrogenase (aminoacetaldehyde, nad[c]) (AACGLYDH), EC 1.2.1.3
   Aminoacetaldehyde + H2O + NAD+ ⇌ Glycine + 2 H+ + NADH  (cytoplasm)
   Genes: CORMATOL_RS01015

2. Acetyl-CoA:carbon-dioxide ligase (ADP-forming) (ACCOACL), EC 6.4.1.2
   Acetyl-CoA + Carboxybiotin-carboxyl-carrier protein → Holocarboxylase (biotin covalent bound to Lys residue of apoC) + Malonyl-CoA  (cytoplasm)
   Genes: CORMATOL_RS13140 and CORMATOL_RS13140

3. 2-Oxogluterate synthase (AKGS), EC 1.2.4.2, 1.8.1.4, 2.3.1.61
   CO2 + NADH + Succinyl-CoA → 2-Oxoglutarate + CoA + NAD+  (cytoplasm)
   Genes: CORMATOL_RS12120 or CORMATOL_RS12120

4. L-Lactate dehydrogenase, irreversible (L_LACD)
   2 Ferricytochrome c + L-lactate → 2 Ferrocytochrome C + 2 H+ + Pyruvate  (cytoplasm)
   Genes: CORMATOL_RS09830 or CORMATOL_RS03980

5. L-Lactate dehydrogenase (ubiquinone) (L_LACD2), EC 1.1.2.3
   L-lactate + Ubiquinone-8 → Pyruvate + Ubiquinol-8  (cytoplasm)
   Genes: CORMATOL_RS09830 or CORMATOL_RS03980

6. L-Lactate dehydrogenase (menaquinone) (L_LACD3), EC 1.1.2.3
   L-lactate + Menaquinone 8 → Menaquinol 8 + Pyruvate  (cytoplasm)
   Genes: CORMATOL_RS09830 or CORMATOL_RS03980

7. phosphoenolpyruvate carboxylase, reversible (PPCr), EC 4.1.1.31
   H+ + Oxaloacetate + phosphate ⇌ CO2 + H2O + Phosphoenolpyruvate  (cytoplasm)
   Genes: CORMATOL_RS05620

8. phosphotransacetylase (PTAr), EC 2.3.1.8
   Acetyl-CoA + phosphate ⇌ Acetyl phosphate + CoA  (cytoplasm)
   Genes: CORMATOL_RS10865

9. acetate kinase (ACKr), EC 2.7.2.1
   Acetate + ATP ⇌ Acetyl phosphate + ADP  (cytoplasm)
   Genes: CORMATOL_RS10870

10. acylphosphatase (2) (ACYP_2), EC 3.6.1.7
   Acetyl phosphate + H2O → Acetate + H+ + phosphate  (cytoplasm)
   Genes: CORMATOL_RS08395

Genes: CORMATOL_RS01015, CORMATOL_RS13140, CORMATOL_RS10870, CORMATOL_RS08395, CORMATOL_RS12120, CORMATOL_RS09830, CORMATOL_RS03980, CORMATOL_RS05620, CORMATOL_RS10865